Pathway: Biosynthesis of nucleotide sugars - Vigna unguiculata (cowpea)
KEGG pathway vun01250
Organism: Vigna unguiculata (cowpea) (Eukaryotes > Plants > Eudicots > Pea family)
Genes are placed on KEGG's reference pathway by orthology. The organism may not use every step.
Class: Pathway map

UDP-GlcNAc biosynthesis, eukaryotes, Fru-6P => UDP-GlcNAc (module M00892, complete in this genome)
1) D-Fructose 6-phosphate => D-Glucosamine 6-phosphate. L-Glutamine + D-Fructose 6-phosphate <=> L-Glutamate + D-Glucosamine 6-phosphate (R00768, EC 2.6.1.16). Catalysed by glutamine---fructose-6-phosphate transaminase (isomerizing): GFAT (114186223).
2) D-Glucosamine 6-phosphate => N-Acetyl-D-glucosamine 6-phosphate. Acetyl-CoA + D-Glucosamine 6-phosphate <=> CoA + N-Acetyl-D-glucosamine 6-phosphate (R02058, EC 2.3.1.4). Catalysed by glucosamine-phosphate N-acetyltransferase: 114184735, 114195111.
3) N-Acetyl-D-glucosamine 6-phosphate <=> N-Acetyl-alpha-D-glucosamine 1-phosphate (R08193, EC 5.4.2.3). Catalysed by phosphoacetylglucosamine mutase: DRT101 (114170518).
4) N-Acetyl-alpha-D-glucosamine 1-phosphate => UDP-N-acetyl-alpha-D-glucosamine. UTP + N-Acetyl-alpha-D-glucosamine 1-phosphate <=> Diphosphate + UDP-N-acetyl-alpha-D-glucosamine (R00416, EC 2.7.7.23). Catalysed by UDP-N-acetylglucosamine/UDP-N-acetylgalactosamine diphosphorylase: 114177351.

UDP-Glc biosynthesis, Glc => UDP-Glc (module M00549, complete in this genome)
1) alpha-D-Glucose => alpha-D-Glucose 6-phosphate. ATP + alpha-D-Glucose <=> ADP + alpha-D-Glucose 6-phosphate (R01786, EC 2.7.1.1). Catalysed by hexokinase: 114165663, 114169887, 114174675, HXK1 (114178033), HKL3 (114179210), 114182319, HXK3 (114193286).
2) alpha-D-Glucose 6-phosphate => D-Glucose 1-phosphate. D-Glucose 1-phosphate <=> alpha-D-Glucose 6-phosphate (R00959, EC 5.4.2.2). Catalysed by phosphoglucomutase: 114177838, PGM (114191412).
3) D-Glucose 1-phosphate => UDP-glucose. UTP + D-Glucose 1-phosphate <=> Diphosphate + UDP-glucose (R00289, EC 2.7.7.64, 2.7.7.9). Catalysed by UTP--glucose-1-phosphate uridylyltransferase: 114164344, 114194649; UDP-sugar pyrophosphorylase: USP (114164681).

UDP-Xyl/L-Ara biosynthesis, UDP-Glc => UDP-Xyl => UDP-L-Ala (module M00997, complete in this genome)
1) UDP-glucose => UDP-glucuronate. UDP-glucose + H2O + 2 NAD+ <=> UDP-glucuronate + 2 NADH + 2 H+ (R00286, EC 1.1.1.22). Catalysed by UDPglucose 6-dehydrogenase: UGD1 (114173343), 114176894, 114177512, 114181889, 114183728.
2) UDP-glucuronate => UDP-D-xylose. UDP-glucuronate <=> UDP-D-xylose + CO2 (R01384, EC 4.1.1.35). Catalysed by UDP-glucuronate decarboxylase: 114168936, 114170068, 114179815, 114183270, 114191009, 114191491, UXS1 (114191612); UDP-apiose/xylose synthase: 114169542, 114169802, 114185448.
3) UDP-D-xylose <=> UDP-L-arabinose. UDP-L-arabinose <=> UDP-D-xylose (R01473, EC 5.1.3.5). Catalysed by UDP-arabinose 4-epimerase: 114176032, 114188196.

UDP-L-Rha biosynthesis, UDP-Glc => UDP-L-Rha (module M01021, complete in this genome)
1) UDP-glucose => UDP-4-dehydro-6-deoxy-D-glucose. UDP-glucose <=> UDP-4-dehydro-6-deoxy-D-glucose + H2O (R00293, EC 4.2.1.76). Catalysed by UDP-glucose 4,6-dehydratase: 114183660, 114188271, 114193200.
2) UDP-4-dehydro-6-deoxy-D-glucose <=> UDP-4-keto-rhamnose (R08704, EC 1.1.1.-, 5.1.3.-). Catalysed by 3,5-epimerase/4-reductase: 114173149, 114179429.
3) UDP-4-keto-rhamnose => UDP-L-rhamnose. UDP-4-keto-rhamnose + NADPH + H+ <=> UDP-L-rhamnose + NADP+ (R08705, EC 1.1.1.-). Catalysed by 3,5-epimerase/4-reductase: 114173149, 114179429.

UDP-GlcA biosynthesis, myo-inositol => GlcA => UDP-GlcA (module M00994, complete in this genome)
1) myo-Inositol => D-Glucuronate. myo-Inositol + Oxygen <=> D-Glucuronate + H2O (R01184, EC 1.13.99.1). Catalysed by inositol oxygenase: 114165702, 114176763.
2) D-Glucuronate => D-Glucuronate 1-phosphate. ATP + D-Glucuronate <=> ADP + D-Glucuronate 1-phosphate (R01476, EC 2.7.1.43). Catalysed by glucuronokinase: 114180300.
3) D-Glucuronate 1-phosphate => UDP-glucuronate. UTP + D-Glucuronate 1-phosphate <=> Diphosphate + UDP-glucuronate (R01381, EC 2.7.7.64). Catalysed by UDP-sugar pyrophosphorylase: USP.

GDP-Man biosynthesis, Man => GDP-Man (module M01015, complete in this genome)
1) D-Mannose => D-Mannose 6-phosphate. ATP + D-Mannose <=> ADP + D-Mannose 6-phosphate (R01326, EC 2.7.1.1). Catalysed by hexokinase: 114165663, 114169887, 114174675, HXK1, HKL3, 114182319, HXK3.
2) D-Mannose 6-phosphate <=> D-Mannose 1-phosphate (R01818, EC 5.4.2.8). Catalysed by phosphomannomutase: PMM (114183632).
3) D-Mannose 1-phosphate => GDP-mannose. GTP + D-Mannose 1-phosphate <=> Diphosphate + GDP-mannose (R00885, EC 2.7.7.13). Catalysed by mannose-1-phosphate guanylyltransferase: 114162225, 114180377, 114191767, 114194557.

UDP-L-Ara biosynthesis, L-Ala => UDP-L-Ala (module M00998, complete in this genome)
1) L-Arabinose => beta-L-Arabinose 1-phosphate. ATP + L-Arabinose <=> ADP + beta-L-Arabinose 1-phosphate (R01754, EC 2.7.1.46). Catalysed by L-arabinokinase: 114194636.
2) beta-L-Arabinose 1-phosphate => UDP-L-arabinose. UTP + beta-L-Arabinose 1-phosphate <=> Diphosphate + UDP-L-arabinose (R03077, EC 2.7.7.64). Catalysed by UDP-sugar pyrophosphorylase: USP.

GDP-L-Fuc biosynthesis, GDP-Man => GDP-L-Fuc (module M01016, complete in this genome)
1) GDP-mannose => GDP-4-dehydro-6-deoxy-D-mannose. GDP-mannose <=> GDP-4-dehydro-6-deoxy-D-mannose + H2O (R00888, EC 4.2.1.47). Catalysed by GDPmannose 4,6-dehydratase: 114174149.
2) GDP-4-dehydro-6-deoxy-D-mannose => GDP-L-fucose. GDP-L-fucose + NADP+ <=> GDP-4-dehydro-6-deoxy-D-mannose + NADPH + H+ (R05692, EC 1.1.1.271). Catalysed by GDP-L-fucose synthase: 114185806.

GDP-L-Fuc biosynthesis, L-Fuc => GDP-L-Fuc (module M01001, complete in this genome)
1) L-Fucose => L-Fucose 1-phosphate. ATP + L-Fucose <=> ADP + L-Fucose 1-phosphate (R03161, EC 2.7.1.52). Catalysed by fucokinase / fucose-1-phosphate guanylyltransferase: FKGP (114187899).
2) L-Fucose 1-phosphate => GDP-L-fucose. GTP + L-Fucose 1-phosphate <=> Diphosphate + GDP-L-fucose (R01951, EC 2.7.7.30). Catalysed by fucokinase / fucose-1-phosphate guanylyltransferase: FKGP.

CMP-KDO biosynthesis, ribulose-5P => CMP-KDO (module M00063, partly present)
1) D-Ribulose 5-phosphate => D-Arabinose 5-phosphate. D-Arabinose 5-phosphate <=> D-Ribulose 5-phosphate (R01530, EC 5.3.1.13). Catalysed by arabinose-5-phosphate isomerase: 114166905, SETH3 (114174535).
2) D-Arabinose 5-phosphate => 3-Deoxy-D-manno-octulosonate 8-phosphate. 3-Deoxy-D-manno-octulosonate 8-phosphate + Orthophosphate <=> Phosphoenolpyruvate + D-Arabinose 5-phosphate + H2O (R03254, EC 2.5.1.55). Catalysed by 2-dehydro-3-deoxyphosphooctonate aldolase (KDO 8-P synthase): 114183413.
3) 3-Deoxy-D-manno-octulosonate 8-phosphate => 3-Deoxy-D-manno-octulosonate. Reaction R03350. No gene is listed for this step.
4) 3-Deoxy-D-manno-octulosonate => CMP-3-deoxy-D-manno-octulosonate. CTP + 3-Deoxy-D-manno-octulosonate <=> Diphosphate + CMP-3-deoxy-D-manno-octulosonate (R03351, EC 2.7.7.38). Catalysed by 3-deoxy-manno-octulosonate cytidylyltransferase (CMP-KDO synthetase): CKS (114168629).

Further reactions
- D-Fructose 6-phosphate <=> D-Mannose 6-phosphate. D-Mannose 6-phosphate <=> D-Fructose 6-phosphate (R00772, EC 5.3.1.8). Catalysed by mannose-6-phosphate isomerase: 114185027.
- N-Acetyl-alpha-D-galactosamine 1-phosphate => UDP-N-acetyl-D-galactosamine. UTP + N-Acetyl-alpha-D-galactosamine 1-phosphate <=> Diphosphate + UDP-N-acetyl-D-galactosamine (R10183, EC 2.7.7.83). Catalysed by UDP-N-acetylglucosamine/UDP-N-acetylgalactosamine diphosphorylase: 114177351.
- N-Acetyl-D-glucosamine => N-Acetyl-D-glucosamine 6-phosphate. ATP + N-Acetyl-D-glucosamine <=> ADP + N-Acetyl-D-glucosamine 6-phosphate (R01201, EC 2.7.1.59). Catalysed by N-acetylglucosamine kinase: 114194676.
- alpha-D-Galactose 1-phosphate => UDP-alpha-D-galactose. UDP-glucose + alpha-D-Galactose 1-phosphate <=> D-Glucose 1-phosphate + UDP-alpha-D-galactose (R00955, EC 2.7.7.12). Catalysed by UDPglucose--hexose-1-phosphate uridylyltransferase: 114184748.
- UDP-glucuronate <=> UDP-D-galacturonate (R01385, EC 5.1.3.6). Catalysed by UDP-glucuronate 4-epimerase: 114167147, GAE5 (114175744), GAE1 (114177908), GAE6 (114183646).
- UDP-glucose <=> UDP-alpha-D-galactose (R00291, EC 5.1.3.2). Catalysed by UDP-glucose 4-epimerase: 114173779, UGE1 (114174964), 114176089, 114176233.
- D-Glucose 1-phosphate => ADP-glucose. ATP + D-Glucose 1-phosphate <=> Diphosphate + ADP-glucose (R00948, EC 2.7.7.27). Catalysed by glucose-1-phosphate adenylyltransferase: APL2 (114163013), 114164408, 114170540, APL1 (114178485), 114180408, 114194211, ADG1 (114194475).
- GDP-mannose <=> GDP-L-galactose (R00889, EC 5.1.3.18). Catalysed by GDP-D-mannose 3', 5'-epimerase: GME (114186728), 114191903.
- GDP-mannose <=> GDP-L-gulose (R07672, EC 5.1.3.18). Catalysed by GDP-D-mannose 3', 5'-epimerase: GME, 114191903.
- alpha-D-Glucose 6-phosphate <=> D-Fructose 6-phosphate (R13199, EC 5.3.1.9). Catalysed by glucose-6-phosphate isomerase: 114163899, 114164034, 114182764, 114195620.
- UDP-glucose => UDP-6-sulfoquinovose. UDP-glucose + Sulfite <=> UDP-6-sulfoquinovose + H2O (R05775, EC 3.13.1.1). Catalysed by UDP-sulfoquinovose synthase: SQD1 (114192617).
- UDP-glucuronate => UDP-apiose. UDP-glucuronate <=> UDP-apiose + CO2 (R01386). Catalysed by UDP-apiose/xylose synthase: 114169542, 114169802, 114185448.
- UDP-L-arabinose <=> UDP-L-arabinofuranose (R09009, EC 5.4.99.30). Catalysed by reversibly glycosylated polypeptide / UDP-arabinopyranose mutase: 114163384, 114173578, 114180989, 114183077, RGP5 (114185270).
- D-Fructose => D-Fructose 6-phosphate. ATP + D-Fructose <=> ADP + D-Fructose 6-phosphate (R00760, EC 2.7.1.1, 2.7.1.4). Catalysed by hexokinase: 114165663, 114169887, 114174675, HXK1, HKL3, 114182319, HXK3; fructokinase: 114170440, 114181412, 114183862, 114186258, 114190668, 114191908, 114193444.
- D-Glucosamine => D-Glucosamine 6-phosphate. ATP + D-Glucosamine <=> ADP + D-Glucosamine 6-phosphate (R01961, EC 2.7.1.1). Catalysed by hexokinase: 114165663, 114169887, 114174675, HXK1, HKL3, 114182319, HXK3.
- D-Galacturonate => 1-Phospho-alpha-D-galacturonate. ATP + D-Galacturonate <=> ADP + 1-Phospho-alpha-D-galacturonate (R01980, EC 2.7.1.44). Catalysed by galacturonokinase: GALAK (114178213).
- N-Acetyl-D-galactosamine => N-Acetyl-alpha-D-galactosamine 1-phosphate. N-Acetyl-D-galactosamine + ATP <=> N-Acetyl-alpha-D-galactosamine 1-phosphate + ADP (R08967, EC 2.7.1.157). Catalysed by N-acetylgalactosamine kinase: GALK (114177171).

Modules complete in this genome
- UDP-Glc biosynthesis, Glc => UDP-Glc (M00549)
- UDP-GlcNAc biosynthesis, eukaryotes, Fru-6P => UDP-GlcNAc (M00892)
- UDP-L-Ara biosynthesis, L-Ala => UDP-L-Ala (M00998)
- GDP-L-Fuc biosynthesis, GDP-Man => GDP-L-Fuc (M01016)
- UDP-Xyl/L-Ara biosynthesis, UDP-Glc => UDP-Xyl => UDP-L-Ala (M00997)
- UDP-GlcA/GalA biosynthesis, UDP-Glc => UDP-GlcA => UDP-GalA (M00999)
- UDP-L-Rha biosynthesis, UDP-Glc => UDP-L-Rha (M01021)
- UDP-GlcA biosynthesis, myo-inositol => GlcA => UDP-GlcA (M00994)
- UDP-GlcNAc biosynthesis, GlcNAc => UDP-GlcNAc (M01003)
- GDP-Man biosynthesis, Man => GDP-Man (M01015)
- GDP-L-Fuc biosynthesis, L-Fuc => GDP-L-Fuc (M01001)
- GDP-Man biosynthesis, Fru-6P => GDP-Man (M01000)
